One subsystem of AGORA2 Escherichia coli H263, a genome-scale metabolic model of Escherichia coli H263, version 2.01: 16 reactions and 19 genes.

1. ATP phosphoribosyltransferase, EC 2.4.2.17
   ATP + 5-Phospho-alpha-D-ribose 1-diphosphate => Diphosphate + 1-(5-Phosphoribosyl)-ATP  (cytosol)
   Genes: 656390.3.2626_1.peg

2. phosphoribosyl-ATP pyrophosphatase, EC 3.6.1.31
   H2O + 1-(5-Phosphoribosyl)-ATP => H+ + Diphosphate + 1-(5-Phosphoribosyl)-AMP  (cytosol)
   Genes: 656390.3.2633_5_4.peg

3. phosphoribosyl-AMP cyclohydrolase, EC 3.5.4.19
   H2O + 1-(5-Phosphoribosyl)-AMP => 1-(5-Phosphoribosyl)-5-[(5-phosphoribosylamino)methylideneamino]imidazole-4-carboxamide  (cytosol)
   Genes: 656390.3.2633_5_4.peg

4. 1-(5-phosphoribosyl)-5-[(5-phosphoribosylamino)methylideneamino)imidazole-4-carboxamide isomerase, EC 5.3.1.16
   1-(5-Phosphoribosyl)-5-[(5-phosphoribosylamino)methylideneamino]imidazole-4-carboxamide <=> 5-[(5-phospho-1-deoxyribulos-1-ylamino)methylideneamino]-1-(5-phosphoribosyl)imidazole-4-carboxamide  (cytosol)
   Genes: 656390.3.2631_6.peg

5. Imidazole-glycerol-3-phosphate synthase, EC 2.4.2.-
   L-glutamine + 5-[(5-phospho-1-deoxyribulos-1-ylamino)methylideneamino]-1-(5-phosphoribosyl)imidazole-4-carboxamide => 5-Amino-1-(5-Phospho-D-ribosyl)imidazole-4-carboxamide + D-erythro-1-(Imidazol-4-yl)glycerol 3-phosphate + L-glutamate + H+  (cytosol)
   Genes: 656390.3.2630_7.peg

6. imidazoleglycerol-phosphate dehydratase, EC 4.2.1.19
   D-erythro-1-(Imidazol-4-yl)glycerol 3-phosphate => H2O + 3-(Imidazol-4-yl)-2-oxopropyl phosphate  (cytosol)
   Genes: 656390.3.2629_11_8.peg

7. Histidinol-phosphate aminotransferase (EC 2.6.1.9)
   2-Oxoglutarate + L-Histidinol phosphate <=> L-glutamate + 3-(Imidazol-4-yl)-2-oxopropyl phosphate  (cytosol)
   Genes: 656390.3.2628_9.peg

8. formimidoylglutamase, EC 3.5.3.8
   N-Formimidoyl-L-glutamate + H2O + H+ => Formamide + L-glutamate  (cytosol)
   Genes: ERLG_RS00665

9. histidinol-phosphatase, EC 3.1.3.15
   H2O + L-Histidinol phosphate => L-Histidinol + phosphate  (cytosol)
   Genes: 656390.3.2629_11_8.peg

10. histidinol dehydrogenase, EC 1.1.1.23
   H2O + L-Histidinol + 2 NAD+ => 3 H+ + L-histidine + 2 NADH  (cytosol)
   Genes: 656390.3.2627_15.peg

11. Histidine Decarboxylase, EC 4.1.1.22, 4.1.1.28
   H+ + L-histidine => CO2 + Histamine  (cytosol)
   Genes: WP_001005584.1 or ERLG_RS03210

12. L-histidinol:NAD+ oxidoreductase
   L-Histidinol + NAD+ <=> H+ + L-Histidinal + NADH  (cytosol)
   Genes: (WP_001350692.1 or ERLG_RS11870) or (WP_001350692.1 or ERLG_RS11870)

13. L-histidinal:NAD+ oxidoreductase
   H2O + L-Histidinal + NAD+ => 2 H+ + L-histidine + NADH  (cytosol)
   Genes: (ERLG_RS11870 or WP_001350692.1) or (WP_001350692.1 or ERLG_RS11870)

14. Imidazole Acetaldeyde Dehydrogenase, EC 1.2.1.3
   H2O + imidazole-4-acetaldehyde + NAD+ => 2 H+ + imidazol-4-ylacetate + NADH  (cytosol)
   Genes: WP_000115979.1 or WP_000153502.1 or WP_000997839.1 or WP_000183978.1 or WP_001075686.1

15. iad[c] amidohydrolase, EC 3.5.1.4
   H2O + Indole-3-acetamide => indole-3-acetate + Ammonium  (cytosol)
   Genes: ERLG_RS23905

16. N-Formyl-L-aspartate amidohydrolase
   H2O + N-Formyl-L-aspartate <=> L-aspartate + Formate  (cytosol)
   Genes: ERLG_RS13420

Subsystem: Histidine metabolism